One subsystem of AGORA2 Adlercreutzia equolifaciens DSM 19450, a genome-scale metabolic model of Adlercreutzia equolifaciens DSM 19450, version 2.01: 46 reactions and 25 genes.

- N-Acetyl-beta-D-mannosaminyl-1,4-N-acetyl-D- glucosaminyldiphosphoundecaprenol + 45 CDPglycerol <-> 45 CMP + 45 H+ + Prenol-45n teichoic acid in the cytosol. CDP-glycerol polyglycerophosphate glycerophosphotransferase, no gene assigned.
- 45 D-alanine + 45 ATP + Prenol-45n teichoic acid -> 45 AMP + 45 H2O + 45 Diphosphate + Prenol-45n teichoic acid-alanine substituted in the cytosol. D-alanine-polyphosphoribitol ligase, encoded by g.210980.CDS.831 and g.210980.CDS.534 and g.210980.CDS.940 and g.210980.CDS.757.
- Peptidoglycan polymer (n-1 subunits) + Prenol-45n teichoic acid-alanine substituted <-> glycerol teichoic acid (n=45), linked, D-ala substituted + Undecaprenyl phosphate in the cytosol. Teichoic acid D-alanine substituted export, encoded by (g.210980.CDS.1426 or g.210980.CDS.673) and g.210980.CDS.220.
- UDP-N-acetyl-alpha-D-glucosamine(2-) + Undecaprenyl phosphate -> UMP + Undecaprenyl diphospho N-acetyl-glucosamine in the cytosol. UDP-N-acetylglucosamine:undecaprenylphosphate N-acetylglucosamine -1-phosphate transferase (EC 2.7.8.33), encoded by g.210980.CDS.761.
- H2O + 30 UDP-N-acetyl-D-galactosamine(2-) + 30 UDPglucose <-> minor teichoic acid (acetylgalactosamine glucose phosphate, n=30) + 30 UDP + 30 UMP in the cytosol. Minor teichoic acid synthesis (n=30), no gene assigned.
- UDP-N-acetylmuramoyl-L-alanyl-gamma-D-glutamyl-L-lysyl-D-alanyl-D-alanine + Undecaprenyl phosphate -> Undecaprenyl-diphospho-N-acetylmuramoyl-L-alanyl-gamma-D-glutamyl-L-lysyl-D-alanyl-D-alanine + UMP in the cytosol. phospho-N-acetylmuramoyl-pentapeptide-transferase (gamma-glutamate) (EC 2.7.8.13), encoded by g.210980.CDS.1994.
- Undecaprenyl-diphospho-N-acetylmuramoyl-L-alanyl-gamma-D-glutamyl-L-lysyl-D-alanyl-D-alanine + UDP-N-acetyl-alpha-D-glucosamine(2-) -> H+ + Undecaprenyl-diphospho-N-acetylmuramoyl-(N-acetylglucosamine)-L-alanyl-gamma-D-glutamyl-L-lysyl-D-alanyl-D-alanine + UDP in the cytosol. UDP-N-acetylglucosamine-N-acetylmuramyl-(pentapeptide)pyrophosphoryl-undecaprenol N-acetylglucosamine transferase (EC 2.4.1.227), encoded by g.210980.CDS.1946.
- ATP + Ammonium + Undecaprenyl-diphospho-N-acetylmuramoyl-(N-acetylglucosamine)-L-alanyl-gamma-D-glutamyl-L-lysyl-D-alanyl-D-alanine -> ADP + H+ + phosphate + Undecaprenyl-diphospho-N-acetylmuramoyl-(N-acetylglucosamine)-L-alanyl-D-isoglutaminyl-L-lysyl-D-alanyl-D-alanine in the cytosol. glutamine synthetase (uaaGgla) (EC 6.3.1.2), encoded by g.210980.CDS.1479.
- Undecaprenyl phosphate + UDP-N-acetylmuramoyl-L-alanyl-D-glutamyl-meso-2,6-diaminopimeloyl-D-alanyl-D-alanine -> Undecaprenyl-diphospho-N-acetylmuramoyl-L-alanyl-D-glutamyl-meso-2,6-diaminopimeloyl-D-alanyl-D-alanine + UMP in the cytosol. phospho-N-acetylmuramoyl-pentapeptide-transferase (meso-2,6-diaminopimelate) (EC 2.7.8.13), encoded by g.210980.CDS.1994.
- UDP-N-acetyl-alpha-D-glucosamine(2-) + Undecaprenyl-diphospho-N-acetylmuramoyl-L-alanyl-D-glutamyl-meso-2,6-diaminopimeloyl-D-alanyl-D-alanine -> H+ + Undecaprenyl-diphospho-N-acetylmuramoyl-(N-acetylglucosamine)-L-ala-D-glu-meso-2,6-diaminopimeloyl-D-ala-D-ala + UDP in the cytosol. UDP-N-acetylglucosamine-N-acetylmuramyl-(pentapeptide)pyrophosphoryl-undecaprenol N-acetylglucosamine transferase (EC 2.4.1.227), encoded by g.210980.CDS.1946.
- ATP + Ammonium + Undecaprenyl-diphospho-N-acetylmuramoyl-(N-acetylglucosamine)-L-ala-D-glu-meso-2,6-diaminopimeloyl-D-ala-D-ala -> ADP + H+ + phosphate + Undecaprenyl-diphospho-N-acetylmuramoyl-(N-acetylglucosamine)-L-alanyl-D-glutaminyl-meso-2,6-diaminopimeloyl-D-alanyl-D-alanine in the cytosol. glutamine synthetase (uaagmda) (EC 6.3.1.2), encoded by g.210980.CDS.1479.
- Peptidoglycan polymer (n-1 subunits) + H+ + Undecaprenyl-diphospho-N-acetylmuramoyl-(N-acetylglucosamine)-L-ala-D-glu-meso-2,6-diaminopimeloyl-D-ala-D-ala -> Peptidoglycan polymer (n subunits) + CO2 + Undecaprenyl diphosphate in the cytosol. Peptidoglycan subunit synthesis, encoded by g.210980.CDS.55.
- H2O + Undecaprenyl diphosphate -> H+ + phosphate + Undecaprenyl phosphate in the cytosol. undecaprenyl-diphosphatase (EC 3.6.1.27), encoded by g.210980.CDS.59.
- Peptidoglycan polymer (n-1 subunits) + Prenol-45n teichoic acid-glucose substituted <-> glycerol teichoic acid (n=45), linked, glucose substituted + Undecaprenyl phosphate in the cytosol. Teichoic acid glucose substituted export, encoded by (g.210980.CDS.1426 or g.210980.CDS.673) and g.210980.CDS.220.
- Peptidoglycan polymer (n-1 subunits) + Prenol-45n teichoic acid <-> glycerol teichoic acid (n=45), linked, unsubstituted + Undecaprenyl phosphate in the cytosol. Teichoic acid unsubstituted export, encoded by (g.210980.CDS.1426 or g.210980.CDS.673) and g.210980.CDS.220.
- Prenol-45n teichoic acid + 45 UDPglucose <-> 45 H+ + Prenol-45n teichoic acid-glucose substituted + 45 UDP in the cytosol. Polyglycerol-phosphate alpha-glucosyltransferase, no gene assigned.
- Acetyl-CoA + D-Glucosamine 1-phosphate -> N-Acetyl-D-glucosamine 1-phosphate + CoA + H+ in the cytosol. glucosamine-1-phosphate N-acetyltransferase (EC 2.3.1.157), encoded by g.210980.CDS.1575 and g.210980.CDS.1575.
- ATP + Ammonium + Undecaprenyl-diphospho-N-acetylmuramoyl-(N-acetylglucosamine)-L-alanyl-D-glutamyl-L-lysyl-D-alanyl-D-alanine -> ADP + H+ + phosphate + Undecaprenyl-diphospho-N-acetylmuramoyl-(N-acetylglucosamine)-L-alanyl-D-glutaminyl-L-lysyl-D-alanyl-D-alanine in the cytosol. glutamine synthetase (uaaAgld) (EC 6.3.1.2), encoded by g.210980.CDS.1479.
- Glycerol 3-phosphate + fa6coa,Iso-C16:0 CoA Isohexadecanoyl-CoA <-> 1-hexadecanoyl-sn-glycerol 3-phosphate + CoA in the cytosol. Hexadecanoyl(palmitoyl)-glycerol-3-phosphate O-acyltransferase, encoded by g.210980.CDS.974 and g.210980.CDS.77.
- D-Glucosamine 1-phosphate <-> D-Glucosamine 6-phosphate in the cytosol. phosphoglucosamine mutase (EC 5.4.2.10), encoded by g.210980.CDS.361 or g.210980.CDS.284.
- Glycerol 3-phosphate + Stearoyl-CoA (n-C18:0CoA) -> 1-octadecanoyl-sn-glycerol 3-phosphate + CoA in the cytosol. Stearoyl-glycerol-3-phosphate O-acyltransferase, encoded by g.210980.CDS.974 and g.210980.CDS.77.
- Glycerol 3-phosphate + Tetradecanoyl-CoA (n-C14:0CoA) <-> 1-tetradecanoyl-sn-glycerol 3-phosphate + CoA in the cytosol. Tetradecanoyl-CoA(myristoyl)-glycerol-3-phosphate O-acyltransferase, encoded by g.210980.CDS.974 and g.210980.CDS.77.
- 24 D-alanine + 24 ATP + Myristoyllipoteichoic acid (n=24), linked, unsubstituted -> 24 AMP + 24 H2O + Myristoyllipoteichoic acid (n=24), linked, D-alanine substituted + 24 Diphosphate in the cytosol. Myristoyl-lipoteichoic acid synthesis n=24 unlinked D-alanine substituted, encoded by g.210980.CDS.831.
- 24 D-alanine + 24 ATP + Palmitoyllipoteichoic acid (n=24), linked, unsubstituted -> 24 AMP + 24 H2O + Palmitoyllipoteichoic acid (n=24), linked, D-alanine substituted + 24 Diphosphate in the cytosol. Palmitoyl-lipoteichoic acid synthesis n=24 unlinked D-alanine substituted, encoded by g.210980.CDS.831.
- 24 D-alanine + 24 ATP + Stearoyllipoteichoic acid (n=24), linked, unsubstituted -> 24 AMP + 24 H2O + 24 Diphosphate + Stearoyllipoteichoic acid (n=24), linked, D-alanine substituted in the cytosol. Stearoyl-lipoteichoic acid synthesis n=24 unlinked D-alanine substituted, encoded by g.210980.CDS.831.
- Anteisopentadecanoyllipoteichoic acid (n=24), linked, unsubstituted + 24 D-alanine + 24 ATP -> Anteisopentadecanoyllipoteichoic acid (n=24), linked, D-alanine substituted + 24 AMP + 24 H2O + 24 Diphosphate in the cytosol. Anteisopentadecanoyl-lipoteichoic acid synthesis n=24 unlinked D-alanine substituted, encoded by g.210980.CDS.831.
- Anteisoheptadecanoyllipoteichoic acid (n=24), linked, unsubstituted + 24 D-alanine + 24 ATP -> Anteisoheptadecanoyllipoteichoic acid (n=24), linked, D-alanine substituted + 24 AMP + 24 H2O + 24 Diphosphate in the cytosol. Anteisoheptadecanoyl-lipoteichoic acid synthesis n=24 unlinked D-alanine substituted, encoded by g.210980.CDS.831.
- 24 D-alanine + 24 ATP + Isotetradecanoyllipoteichoic acid (n=24), linked, unsubstituted -> 24 AMP + 24 H2O + Isotetradecanoyllipoteichoic acid (n=24), linked, D-alanine substituted + 24 Diphosphate in the cytosol. Isotetradecanoyl-lipoteichoic acid synthesis n=24 unlinked D-alanine substituted, encoded by g.210980.CDS.831.
- 24 D-alanine + 24 ATP + Isopentadecanoyllipoteichoic acid (n=24), linked, unsubstituted -> 24 AMP + 24 H2O + Isopentadecanoyllipoteichoic acid (n=24), linked, D-alanine substituted + 24 Diphosphate in the cytosol. Isopentadecanoyl-lipoteichoic acid synthesis n=24 unlinked D-alanine substituted, encoded by g.210980.CDS.831.
- 24 D-alanine + 24 ATP + Isohexadecanoyllipoteichoic acid (n=24), linked, unsubstituted -> 24 AMP + 24 H2O + Isohexadecanoyllipoteichoic acid (n=24), linked, D-alanine substituted + 24 Diphosphate in the cytosol. Isohexadecanoyl-lipoteichoic acid synthesis n=24 unlinked D-alanine substituted, encoded by g.210980.CDS.831.
- 24 D-alanine + 24 ATP + Isoheptadecanoyllipoteichoic acid (n=24), linked, unsubstituted -> 24 AMP + 24 H2O + Isoheptadecanoyllipoteichoic acid (n=24), linked, D-alanine substituted + 24 Diphosphate in the cytosol. Isoheptadecanoyl-lipoteichoic acid synthesis n=24 unlinked D-alanine substituted, encoded by g.210980.CDS.831.
- Myristoyllipoteichoic acid (n=24), linked, unsubstituted + 24 UDP-N-acetyl-alpha-D-glucosamine(2-) <-> 24 H+ + Myristoyllipoteichoic acid (n=24), linked, N-acetyl-D-glucosamine + 24 UDP in the cytosol. myristoyl-lipoteichoic acid synthesis (n=24), linked, N-acetylglucosamine substituted (EC 2.7.8.-), encoded by g.210980.CDS.761.
- Palmitoyllipoteichoic acid (n=24), linked, unsubstituted + 24 UDP-N-acetyl-alpha-D-glucosamine(2-) <-> 24 H+ + Palmitoyllipoteichoic acid (n=24), linked, N-acetyl-D-glucosamine + 24 UDP in the cytosol. palmitoyl-lipoteichoic acid synthesis (n=24), linked, N-acetylglucosamine substituted (EC 2.7.8.-), encoded by g.210980.CDS.761.
- Stearoyllipoteichoic acid (n=24), linked, unsubstituted + 24 UDP-N-acetyl-alpha-D-glucosamine(2-) <-> 24 H+ + Stearoyllipoteichoic acid (n=24), linked, N-acetyl-D-glucosamine + 24 UDP in the cytosol. stearoyl-lipoteichoic acid synthesis (n=24), linked, N-acetylglucosamine substituted (EC 2.7.8.-), encoded by g.210980.CDS.761.
- Anteisopentadecanoyllipoteichoic acid (n=24), linked, unsubstituted + 24 UDP-N-acetyl-alpha-D-glucosamine(2-) <-> Anteisopentadecanoyllipoteichoic acid (n=24), linked, N-acetyl-D-glucosamine + 24 H+ + 24 UDP in the cytosol. anteisopentadecanoyl-lipoteichoic acid synthesis (n=24), linked, N-acetylglucosamine substituted (EC 2.7.8.-), encoded by g.210980.CDS.761.
- Anteisoheptadecanoyllipoteichoic acid (n=24), linked, unsubstituted + 24 UDP-N-acetyl-alpha-D-glucosamine(2-) <-> Anteisoheptadecanoyllipoteichoic acid (n=24), linked, N-acetyl-D-glucosamine + 24 H+ + 24 UDP in the cytosol. anteisoheptadecanoyl-lipoteichoic acid synthesis (n=24), linked, N-acetylglucosamine substituted (EC 2.7.8.-), encoded by g.210980.CDS.761.
- Isotetradecanoyllipoteichoic acid (n=24), linked, unsubstituted + 24 UDP-N-acetyl-alpha-D-glucosamine(2-) <-> 24 H+ + Isotetradecanoyllipoteichoic acid (n=24), linked, N-acetyl-D-glucosamine + 24 UDP in the cytosol. isotetradecanoyl-lipoteichoic acid synthesis (n=24), linked, N-acetylglucosamine substituted (EC 2.7.8.-), encoded by g.210980.CDS.761.
- Isopentadecanoyllipoteichoic acid (n=24), linked, unsubstituted + 24 UDP-N-acetyl-alpha-D-glucosamine(2-) <-> 24 H+ + Isopentadecanoyllipoteichoic acid (n=24), linked, N-acetyl-D-glucosamine + 24 UDP in the cytosol. isopentadecanoyl-lipoteichoic acid synthesis (n=24), linked, N-acetylglucosamine substituted (EC 2.7.8.-), encoded by g.210980.CDS.761.
- Isohexadecanoyllipoteichoic acid (n=24), linked, unsubstituted + 24 UDP-N-acetyl-alpha-D-glucosamine(2-) <-> 24 H+ + Isohexadecanoyllipoteichoic acid (n=24), linked, N-acetyl-D-glucosamine + 24 UDP in the cytosol. isohexadecanoyl-lipoteichoic acid synthesis (n=24), linked, N-acetylglucosamine substituted (EC 2.7.8.-), encoded by g.210980.CDS.761.
- Isoheptadecanoyllipoteichoic acid (n=24), linked, unsubstituted + 24 UDP-N-acetyl-alpha-D-glucosamine(2-) <-> 24 H+ + Isoheptadecanoyllipoteichoic acid (n=24), linked, N-acetyl-D-glucosamine + 24 UDP in the cytosol. isoheptadecanoyl-lipoteichoic acid synthesis (n=24), linked, N-acetylglucosamine substituted (EC 2.7.8.-), encoded by g.210980.CDS.761.
- H+ + NADPH + UDP-N-acetyl-3-O-(1-carboxyvinyl)-D-glucosamine -> NADP+ + UDP-N-acetylmuramate in the cytosol. UDP-N-acetylenolpyruvoylglucosamine reductase (EC 1.1.1.158), encoded by g.210980.CDS.2003 or g.210980.CDS.1648.
- L-alanine + ATP + UDP-N-acetylmuramate -> ADP + H+ + phosphate + UDP-N-acetylmuramoyl-L-alanine in the cytosol. UDP-N-acetylmuramoyl-L-alanine synthetase (EC 6.3.2.8), encoded by g.210980.CDS.1794.
- ATP + D-Glutamate + UDP-N-acetylmuramoyl-L-alanine -> ADP + H+ + phosphate + UDP-N-acetylmuramoyl-L-alanyl-D-glutamate in the cytosol. UDP-N-acetylmuramoyl-L-alanyl-D-glutamate synthetase (EC 6.3.2.9), encoded by g.210980.CDS.1615.
- meso-2,6-Diaminoheptanedioate + ATP + UDP-N-acetylmuramoyl-L-alanyl-D-glutamate -> ADP + H+ + phosphate + UDP-N-acetylmuramoyl-L-alanyl-D-gamma-glutamyl-meso-2,6-diaminopimelate in the cytosol. UDP-N-acetylmuramoyl-L-alanyl-D-glutamyl-meso-2,6-diaminopimelate synthetase (EC 6.3.2.13), encoded by g.210980.CDS.1549.
- D-Alanyl-D-alanine + ATP + UDP-N-acetylmuramoyl-L-alanyl-D-gamma-glutamyl-meso-2,6-diaminopimelate -> ADP + H+ + phosphate + UDP-N-acetylmuramoyl-L-alanyl-D-glutamyl-meso-2,6-diaminopimeloyl-D-alanyl-D-alanine in the cytosol. UDP-N-acetylmuramoyl-L-alanyl-D-glutamyl-meso-2,6-diaminopimeloyl-D-alanyl-D-alanine synthetase (EC 6.3.2.15), encoded by g.210980.CDS.1099.
- 2-Octaprenyl-6-methoxy-1,4-benzoquinone + S-Adenosyl-L-methionine -> 2-Octaprenyl-3-methyl-6-methoxy-1,4-benzoquinone + S-Adenosyl-L-homocysteine + H+ in the cytosol. URFGTT (EC 2.1.1.-), encoded by g.210980.CDS.1169.

Subsystem: Cell wall biosynthesis